One subsystem of AGORA 1.03 Prevotella disiens FB035-09AN, a genome-scale metabolic model of Prevotella disiens FB035-09AN: 15 reactions and 10 genes.

- Glyceraldehyde 3-phosphate + H+ + pyruvate → CO2 + 1-deoxy-D-xylulose 5-phosphate in the cytosol. 1-deoxy-D-xylulose 5-phosphate synthase (EC 2.2.1.7), encoded by 866771.4.peg.1379.
- 1-deoxy-D-xylulose 5-phosphate + H+ + NADPH ⇌ 2-C-methyl-D-erythritol 4-phosphate + NADP+ in the cytosol. 1-deoxy-D-xylulose reductoisomerase, reversible, encoded by g.3459.peg.583.
- 2-C-methyl-D-erythritol 4-phosphate + CTP + H+ → 4-(cytidine 5-diphospho)-2-C-methyl-D-erythritol + Diphosphate in the cytosol. 2-C-methyl-D-erythritol 4-phosphate cytidylyltransferase (EC 2.7.7.60), encoded by g.3459.peg.392 or g.3459.peg.54.
- 4-(cytidine 5-diphospho)-2-C-methyl-D-erythritol + ATP → 2-phospho-4-(cytidine 5-diphospho)-2-C-methyl-D-erythritol + ADP + H+ in the cytosol. 4-(cytidine 5-diphospho)-2-C-methyl-D-erythritol kinase (EC 2.7.1.148), encoded by g.3459.peg.1686.
- 2-phospho-4-(cytidine 5-diphospho)-2-C-methyl-D-erythritol → 2-C-methyl-D-erythritol 2,4-cyclodiphosphate + CMP in the cytosol. 2-C-methyl-D-erythritol 2,4-cyclodiphosphate synthase (EC 4.6.1.12), encoded by g.3459.peg.2196.
- 2-C-methyl-D-erythritol 2,4-cyclodiphosphate + NADH → 1-hydroxy-2-methyl-2-(E)-butenyl 4-diphosphate + H2O + NAD+ in the cytosol. 2C-methyl-D-erythritol 2,4 cyclodiphosphate dehydratase, encoded by g.3459.peg.2262.
- 1-hydroxy-2-methyl-2-(E)-butenyl 4-diphosphate + H+ + NADH → Dimethylallyl diphosphate + H2O + NAD+ in the cytosol. 1-hydroxy-2-methyl-2-(E)-butenyl 4-diphosphate reductase (dmpp) (EC 1.17.1.2), encoded by g.3459.peg.287.
- 1-hydroxy-2-methyl-2-(E)-butenyl 4-diphosphate + H+ + NADPH ⇌ Dimethylallyl diphosphate + H2O + NADP+ in the cytosol. 4-hydroxy-3-methylbut-2-enyl diphosphate reductase (NADP), reversible, encoded by g.3459.peg.287.
- 1-hydroxy-2-methyl-2-(E)-butenyl 4-diphosphate + H+ + NADH → H2O + Isopentenyl diphosphate + NAD+ in the cytosol. 1-hydroxy-2-methyl-2-(E)-butenyl 4-diphosphate reductase (ipdp) (EC 1.17.1.2), encoded by g.3459.peg.287.
- 2-trans,6-trans,10-trans-geranylgeranyl diphosphate(3-) + Isopentenyl diphosphate → all-trans-Pentaprenyl diphosphate + Diphosphate in the cytosol. geranylgeranyltranstransferase (EC 2.5.1.81), encoded by g.3459.peg.1696 or g.3459.peg.1313.
- Isopentenyl diphosphate + all-trans-Pentaprenyl diphosphate → all-trans-Hexaprenyl diphosphate + Diphosphate in the cytosol. trans-pentaprenyltranstransferase (EC 2.5.1.-), encoded by g.3459.peg.1313 or g.3459.peg.1696.
- all-trans-Hexaprenyl diphosphate + Isopentenyl diphosphate → all-trans-Heptaprenyl diphosphate + Diphosphate in the cytosol. trans-hexaprenyltranstransferase (EC 2.5.1.-), encoded by g.3459.peg.1313 or g.3459.peg.1696.
- all-trans-Heptaprenyl diphosphate + Isopentenyl diphosphate → all-trans-Octaprenyl diphosphate + Diphosphate in the cytosol. all-trans-Heptaprenyltransferase, encoded by g.3459.peg.1313 or g.3459.peg.1696.
- Farnesyl diphosphate + 4 Isopentenyl diphosphate → all-trans-Heptaprenyl diphosphate + 4 Diphosphate in the cytosol. prenyl transferase, no gene assigned.
- 1-hydroxy-2-methyl-2-(E)-butenyl 4-diphosphate + H+ + NADPH → H2O + Isopentenyl diphosphate + NADP+ in the cytosol. isopentenyl-diphosphateNAD(P)+ oxidoreductase, encoded by g.3459.peg.287.

Subsystem: Terpenoid backbone biosynthesis